A KEGG organism pathway
Organism: Alcanivorax sp. NBRC 101098 (Prokaryotes > Bacteria > other Gammaproteobacteria > Alcanivorax)
The steps and any description are KEGG's general ones. This genome's genes are matched to them by orthology.

Reaction sequence 1 (genes listed for only part of it)
1. L-Glutamate => 4-Aminobutanoate. Reaction R00261. No gene is listed for this step.
2. 4-Aminobutanoate <=> Succinate semialdehyde. 4-Aminobutanoate + 2-Oxoglutarate <=> Succinate semialdehyde + L-Glutamate (R01648, EC 2.6.1.19). Catalysed by 4-aminobutyrate aminotransferase: AS19_05230.
3. Succinate semialdehyde => Succinate. Succinate semialdehyde + NAD+ + H2O <=> Succinate + NADH + H+ (R00713, EC 1.2.1.16). Catalysed by succinate-semialdehyde dehydrogenase / glutarate-semialdehyde dehydrogenase: AS19_05250. Alternatively: Succinate semialdehyde + NADP+ + H2O <=> Succinate + NADPH + H+ (R00714, EC 1.2.1.16, 1.2.1.79). Catalysed by succinate-semialdehyde dehydrogenase / glutarate-semialdehyde dehydrogenase: AS19_05250.

Further reactions
- Acetyl-CoA <=> Acetoacetyl-CoA. 2 Acetyl-CoA <=> CoA + Acetoacetyl-CoA (R00238, EC 2.3.1.9). Catalysed by acetyl-CoA C-acetyltransferase: AS19_06650, AS19_16190, AS19_17680.
- (S)-3-Hydroxy-3-methylglutaryl-CoA => Acetoacetate + Acetyl-CoA. (S)-3-Hydroxy-3-methylglutaryl-CoA <=> Acetyl-CoA + Acetoacetate (R01360, EC 4.1.3.4). Catalysed by hydroxymethylglutaryl-CoA lyase: AS19_27230.
- Acetoacetate => Acetoacetyl-CoA. ATP + Acetoacetate + CoA <=> AMP + Diphosphate + Acetoacetyl-CoA (R01357, EC 6.2.1.16). Catalysed by acetoacetyl-CoA synthetase: AS19_13080.
- Succinate <=> Fumarate. Quinone + Succinate <=> Hydroquinone + Fumarate (R02164, EC 1.3.5.1). Catalysed by succinate dehydrogenase flavoprotein subunit: AS19_15490; succinate dehydrogenase iron-sulfur subunit: AS19_15480; succinate dehydrogenase cytochrome b subunit: AS19_15510; succinate dehydrogenase membrane anchor subunit: AS19_15500.
- (R)-Malate <=> Pyruvate. (R)-Malate + NAD+ <=> Pyruvate + CO2 + NADH + H+ (R00215, EC 1.1.1.83). Catalysed by tartrate dehydrogenase/decarboxylase / D-malate dehydrogenase: AS19_05240.
- Pyruvate => (S)-2-Acetolactate. (S)-2-Acetolactate + CO2 <=> 2 Pyruvate (R00226, EC 2.2.1.6). Catalysed by acetolactate synthase I/II/III large subunit: AS19_04950, AS19_07240; acetolactate synthase I/III small subunit: AS19_04960.
- Crotonoyl-CoA <=> (S)-3-Hydroxybutanoyl-CoA. (S)-3-Hydroxybutanoyl-CoA <=> Crotonoyl-CoA + H2O (R03026, EC 4.2.1.17). Catalysed by 3-hydroxyacyl-CoA dehydrogenase / enoyl-CoA hydratase / 3-hydroxybutyryl-CoA epimerase: AS19_16180; 3-hydroxyacyl-CoA dehydrogenase / enoyl-CoA hydratase / 3-hydroxybutyryl-CoA epimerase / enoyl-CoA isomerase: AS19_17070.
- (S)-3-Hydroxybutanoyl-CoA <=> Acetoacetyl-CoA. (S)-3-Hydroxybutanoyl-CoA + NAD+ <=> Acetoacetyl-CoA + NADH + H+ (R01975, EC 1.1.1.35). Catalysed by 3-hydroxyacyl-CoA dehydrogenase / enoyl-CoA hydratase / 3-hydroxybutyryl-CoA epimerase: AS19_16180; 3-hydroxyacyl-CoA dehydrogenase / enoyl-CoA hydratase / 3-hydroxybutyryl-CoA epimerase / enoyl-CoA isomerase: AS19_17070.
- (S)-3-Hydroxybutanoyl-CoA <=> (R)-3-Hydroxybutanoyl-CoA (R03276, EC 5.1.2.3). Catalysed by 3-hydroxyacyl-CoA dehydrogenase / enoyl-CoA hydratase / 3-hydroxybutyryl-CoA epimerase: AS19_16180; 3-hydroxyacyl-CoA dehydrogenase / enoyl-CoA hydratase / 3-hydroxybutyryl-CoA epimerase / enoyl-CoA isomerase: AS19_17070.
- (R)-3-Hydroxybutanoyl-CoA <=> Poly-beta-hydroxybutyrate. n (R)-3-Hydroxybutanoyl-CoA <=> Poly-beta-hydroxybutyrate + n CoA (R04254, EC 2.3.1.304). Catalysed by poly[(R)-3-hydroxyalkanoate] polymerase subunit PhaC: AS19_14660, AS19_22690.
- Glutaconyl-1-CoA => Crotonoyl-CoA. Glutaconyl-1-CoA <=> Crotonoyl-CoA + CO2 (R03028, EC 1.3.8.6, 7.2.4.5). Catalysed by carboxybiotin decarboxylase: AS19_08960.

The pathway described above: Butanoate metabolism - Alcanivorax sp. NBRC 101098
KEGG pathway aln00650
Class: Metabolism > Carbohydrate metabolism
